UMP biosynthesis III in an organism or community that the file does not name
Subsystem of C_beijerinckii_13821 (DriesClose/Validation-PaRMMoSaHN), a genome-scale metabolic model of an organism or community that the file does not name. It holds 8 reactions and 8 genes.

- H2O + 2 ATP + L-Glutamine + H2CO3 -> Phosphate + 2 H+ + 2 ADP + L-Glutamate + Carbamoylphosphate in the cytosol. hydrogen-carbonate:L-glutamine amido-ligase (ADP-forming, carbamate-phosphorylating) (EC 6.3.5.5, 2.7.2.9), encoded by EGBHEG_23000 and EGBHEG_23005. KEGG R00575; MetaNetX MNXR96485.
- Carbamoylphosphate + L-Aspartate <-> Phosphate + H+ + N-Carbamoyl-L-aspartate in the cytosol. Carbamoyl-phosphate:L-aspartate carbamoyltransferase (EC 2.1.3.2), encoded by EGBHEG_18490. KEGG R01397; MetaNetX MNXR96080.
- H2O + S-Dihydroorotate <-> H+ + N-Carbamoyl-L-aspartate in the cytosol. (S)-Dihydroorotate amidohydrolase (EC 3.5.2.3), encoded by EGBHEG_00985 or EGBHEG_18500. KEGG R01993; MetaNetX MNXR97428.
- NAD + S-Dihydroorotate -> H+ + NADH + Orotate in the cytosol. (S)-dihydroorotate:NAD+ oxidoreductase (EC 1.3.1.14), encoded by EGBHEG_18515. KEGG R01869; MetaNetX MNXR97424.
- PRPP + Orotate -> PPi + H+ + Orotidylic acid in the cytosol. Orotidine-5'-phosphate:diphosphate phospho-alpha-D-ribosyl-transferase (EC 2.4.2.10), encoded by EGBHEG_18520. KEGG R01870; MetaNetX MNXR102231.
- H+ + Orotidylic acid -> CO2 + UMP in the cytosol. orotidine-5'-phosphate carboxy-lyase (UMP-forming) (EC 4.1.1.23), encoded by EGBHEG_18505. KEGG R00965; MetaNetX MNXR102190.
- NH3 + 2 ATP + H2CO3 -> Phosphate + 2 H+ + 2 ADP + Carbamoylphosphate in the cytosol. rxn07456 (EC 6.3.5.5, 2.7.2.9), encoded by EGBHEG_23000 and EGBHEG_23005. KEGG R07641; MetaNetX MNXR96486.
- PRPP + 5-FU -> PPi + 5-Fluorouridine monophosphate in the cytosol. 5-fluorouridine monophosphate:diphosphate phospho-alpha-D-ribosyl-transferase (EC 2.4.2.10), encoded by EGBHEG_18520. KEGG R08231; MetaNetX MNXR95071.